A KEGG organism pathway
Organism: Synechococcus sp. WH 8109 (Prokaryotes > Bacteria > Cyanobacteriota > Synechococcus)
Derived from the reference map by orthology, which does not show that the pathway is active here.

Interactions and regulation (reference wiring, genes placed by orthology):
- Syncc8109_0270 [MMAB] activates Cob(II)alamin by binding.

Genes:
- Syncc8109_0270: cob(I)alamin adenosyltransferase [K00798; EC 2.5.1.17]
- metH (Syncc8109_1303): 5-methyltetrahydrofolate--homocysteine methyltransferase [K00548; EC 2.1.1.13]

The pathway described above: Cobalamin transport and metabolism - Synechococcus sp. WH 8109
KEGG pathway syh04980
Class: Organismal Systems > Digestive system
